AGORA2 Escherichia coli MS 107 1: Beta-alanine metabolism
Organism: Escherichia coli MS 107 1
8 reactions and 20 genes.

- 4-Aminobutanal + H2O + NAD+ -> 4-Aminobutanoate + 2 H+ + NADH in the cytosol. Aminobutyraldehyde Dehydrogenase (EC 1.2.1.-, 1.2.1.19, 1.2.1.3), encoded by (WP_000183978.1 or WP_000138621.1 or WP_001075690.1 or WP_000115948.1 or WP_000153502.1) or HMPREF9345_RS16765 or (WP_000799956.1 or HMPREF9345_RS21100 or WP_001289165.1) or HMPREF9345_RS02000.
- 4-Aminobutanal + H2O + NADP+ <-> 4-Aminobutanoate + 2 H+ + NADPH in the cytosol. 4-Aminobutyraldehyde:nad[c]+ oxidoreductase (EC 1.2.1.3), encoded by WP_000115948.1 or WP_001075690.1 or WP_000153502.1 or WP_000183978.1 or WP_000138621.1.
- L-aspartate + H+ -> beta-alanine + CO2 in the cytosol. Aspartate 1-Decarboxylase (EC 4.1.1.11, 4.1.1.15), encoded by 679207.4.1175.peg.
- Anserine + H2O <-> 3-Methylhistidine + beta-alanine in the cytosol. beta-Alanyl-N(pai)-methyl-L-histidine hydrolase, encoded by WP_000444561.1.
- beta-Alanopine + H2O + NAD+ <-> beta-alanine + H+ + NADH + Pyruvate in the cytosol. N-(D-1-carboxyethyl)-beta-alanine:NAD+ oxidoreductase(beta-alanine-forming), encoded by HMPREF9345_RS00270 or WP_000624375.1 or HMPREF9345_RS0123135.
- H2O + N-Acetyl-beta-alanine <-> Acetate + beta-alanine in the cytosol. N-Acetyl-beta-alanine amidohydrolase, encoded by WP_000271153.1 or WP_001326138.1 or HMPREF9345_RS10130.
- beta-Alanyl-CoA <-> H+ + Ammonium + acryloyl-CoA(4-) in the cytosol. beta-Alanyl-CoA cmmonia-lyase, encoded by WP_001230081.1 or HMPREF9345_RS03395.
- beta-Aminopropion aldehyde + H2O + NAD+ -> beta-alanine + 2 H+ + NADH in the cytosol. Beta-Aminopropion Aldehyde:NAD+ Oxidoreductase, encoded by (WP_000183978.1 or WP_000138621.1 or WP_001075690.1 or WP_000115948.1 or WP_000153502.1) or HMPREF9345_RS02000.

Genes: WP_000183978.1, WP_000138621.1, WP_001075690.1, WP_000115948.1, WP_000153502.1, HMPREF9345_RS16765, WP_000799956.1, HMPREF9345_RS21100, WP_001289165.1, HMPREF9345_RS02000, 679207.4.1175.peg, WP_001230081.1, HMPREF9345_RS03395, WP_000444561.1, HMPREF9345_RS00270, WP_000624375.1, HMPREF9345_RS0123135, WP_000271153.1, WP_001326138.1, HMPREF9345_RS10130